2016_01_15_wt_biomass_reduction (marichards/methanococcus): Protein Acetylation and Deacetylation in Bacteria
Organism: an organism or community that the file does not name
3 reactions and 1 gene.

1. Propinol adenylate:CoA ligase (AMP-forming), EC 6.2.1.1, 6.2.1.17
   CoA + Propionyladenylate -> AMP + Propionyl-CoA  (cytosol)
   Genes: mmp0148

2. Propanoate:CoA ligase (ADP-forming), EC 6.2.1.13
   CoA + ATP + Propionate <-> Phosphate + ADP + Propionyl-CoA  (cytosol)
   Genes: mmp0148

3. Propanoate:CoA ligase (AMP-forming), EC 6.2.1.1, 6.2.1.17
   PPi + Propionyladenylate -> H+ + ATP + Propionate  (cytosol)
   Genes: mmp0148